Other in an organism or community that the file does not name
Subsystem of iIS312_Amastigote_20260219_4274 (ranaabarghout/kinGEMs), a genome-scale metabolic model of an organism or community that the file does not name. It holds 8 reactions and 3 genes.
The model file names no subsystems; reactions are grouped by the subsystem or pathway that their identifiers have in BiGG, VMH, KEGG or MetaCyc, so a group may be only a fragment of its pathway.

1. Trypanothione synthetase
   ATP C10H12N5O13P3 + Reduced glutathione + Glutathionylspermidine -> ADP C10H12N5O10P2 + Phosphate + Reduced trypanothione  (cytosol)
   Genes: TCDM_02914 or TCDM_08339

2. Tryparedoxin peroxidase
   Hydrogen peroxide + Reduced trypanothione -> 2 H2O + Oxidized trypanothione  (cytosol)
   Genes: TCDM_10705 Closed in the default model.

3. Acyldihydroxyacetonephosphate reductase (L. major)
   0.01 Glycerone phosphate L major + H+ + NADPH -> 0.01 1 Acyl sn glycerol 3 phosphate L major + NADP+  (peroxisome/glyoxysome)

4. Mannan synthesis
   GDP D mannose -> GDP + H+ + Mannan  (cytosol)

5. Nh4 Dissociation
   Ammonium -> H+ + Ammonia  (peroxisome/glyoxysome)

6. Ammomnium proton dissociation
   H+ + Ammonia -> Ammonium  (cytosol)

7. Tryparedoxin peroxidase
   Hydrogen peroxide + Reduced trypanothione -> 2 H2O + Oxidized trypanothione  (peroxisome/glyoxysome)
   Genes: TCDM_10705 Closed in the default model.

8. Tryparedoxin peroxidase
   Hydrogen peroxide + Reduced trypanothione -> 2 H2O + Oxidized trypanothione  (mitochondria)
   Genes: TCDM_10705 Closed in the default model.

Genes: TCDM_02914, TCDM_08339, TCDM_10705